A KEGG organism pathway
Organism: Nissabacter sp. SGAir0207 (Prokaryotes > Bacteria > Enterobacteria > Nissabacter)
The steps and any description are KEGG's general ones. This genome's genes are matched to them by orthology.

[Reaction sequence 1]
Step 1: Pyruvate => (S)-2-Acetolactate. (S)-2-Acetolactate + CO2 <=> 2 Pyruvate (R00226, EC 2.2.1.6). Catalysed by acetolactate synthase I/II/III large subunit: C1N62_14295, C1N62_16660; acetolactate synthase I/III small subunit: C1N62_14290; acetolactate synthase II small subunit: C1N62_16655.
Step 2: (S)-2-Acetolactate <=> 3-Hydroxy-3-methyl-2-oxobutanoic acid (R05071, EC 1.1.1.86). Catalysed by ketol-acid reductoisomerase: C1N62_16630.
Step 3: 3-Hydroxy-3-methyl-2-oxobutanoic acid => (R)-2,3-Dihydroxy-3-methylbutanoate. (R)-2,3-Dihydroxy-3-methylbutanoate + NADP+ <=> 3-Hydroxy-3-methyl-2-oxobutanoic acid + NADPH + H+ (R04440, EC 1.1.1.86). Catalysed by ketol-acid reductoisomerase: C1N62_16630.
  Alternative to steps 2-3: (S)-2-Acetolactate => (R)-2,3-Dihydroxy-3-methylbutanoate. (R)-2,3-Dihydroxy-3-methylbutanoate + NADP+ <=> (S)-2-Acetolactate + NADPH + H+ (R04439, EC 1.1.1.86). Catalysed by ketol-acid reductoisomerase: C1N62_16630.
Step 4: (R)-2,3-Dihydroxy-3-methylbutanoate => 3-Methyl-2-oxobutanoic acid. (R)-2,3-Dihydroxy-3-methylbutanoate <=> 3-Methyl-2-oxobutanoic acid + H2O (R04441, EC 4.2.1.9). Catalysed by dihydroxy-acid dehydratase: C1N62_16645.
Step 5: 3-Methyl-2-oxobutanoic acid <=> L-Valine. L-Valine + 2-Oxoglutarate <=> 3-Methyl-2-oxobutanoic acid + L-Glutamate (R01214, EC 2.6.1.42). Catalysed by branched-chain amino acid aminotransferase: C1N62_16650.
Step 6: New starting compound: 2-Oxobutanoate => (S)-2-Aceto-2-hydroxybutanoate. Pyruvate + 2-Oxobutanoate <=> (S)-2-Aceto-2-hydroxybutanoate + CO2 (R08648, EC 2.2.1.6). Catalysed by acetolactate synthase I/II/III large subunit: C1N62_14295, C1N62_16660; acetolactate synthase I/III small subunit: C1N62_14290; acetolactate synthase II small subunit: C1N62_16655.
Step 7: (S)-2-Aceto-2-hydroxybutanoate <=> (R)-3-Hydroxy-3-methyl-2-oxopentanoate (R05069, EC 1.1.1.86). Catalysed by ketol-acid reductoisomerase: C1N62_16630.
Step 8: (R)-3-Hydroxy-3-methyl-2-oxopentanoate => (R)-2,3-Dihydroxy-3-methylpentanoate. (R)-2,3-Dihydroxy-3-methylpentanoate + NADP+ <=> (R)-3-Hydroxy-3-methyl-2-oxopentanoate + NADPH + H+ (R05068, EC 1.1.1.86). Catalysed by ketol-acid reductoisomerase: C1N62_16630.
Step 9: (R)-2,3-Dihydroxy-3-methylpentanoate => (S)-3-Methyl-2-oxopentanoic acid. (R)-2,3-Dihydroxy-3-methylpentanoate <=> (S)-3-Methyl-2-oxopentanoic acid + H2O (R05070, EC 4.2.1.9). Catalysed by dihydroxy-acid dehydratase: C1N62_16645.
Step 10: (S)-3-Methyl-2-oxopentanoic acid <=> L-Isoleucine. L-Isoleucine + 2-Oxoglutarate <=> (S)-3-Methyl-2-oxopentanoic acid + L-Glutamate (R02199, EC 2.6.1.42). Catalysed by branched-chain amino acid aminotransferase: C1N62_16650.

[Reaction sequence 2]
Step 1: L-Aspartate => 4-Phospho-L-aspartate. ATP + L-Aspartate <=> ADP + 4-Phospho-L-aspartate (R00480, EC 2.7.2.4). Catalysed by aspartate kinase: C1N62_15850; bifunctional aspartokinase / homoserine dehydrogenase 1: C1N62_14670; bifunctional aspartokinase / homoserine dehydrogenase 2: metL (C1N62_16825).
Step 2: 4-Phospho-L-aspartate => L-Aspartate 4-semialdehyde. L-Aspartate 4-semialdehyde + Orthophosphate + NADP+ <=> 4-Phospho-L-aspartate + NADPH + H+ (R02291, EC 1.2.1.11). Catalysed by aspartate-semialdehyde dehydrogenase: asd (C1N62_00805).
Step 3: L-Aspartate 4-semialdehyde => (2S,4S)-4-Hydroxy-2,3,4,5-tetrahydrodipicolinate. L-Aspartate 4-semialdehyde + Pyruvate <=> (2S,4S)-4-Hydroxy-2,3,4,5-tetrahydrodipicolinate + H2O (R10147, EC 4.3.3.7). Catalysed by 4-hydroxy-tetrahydrodipicolinate synthase: C1N62_04230, dapA (C1N62_09220), C1N62_18890.
Step 4: (2S,4S)-4-Hydroxy-2,3,4,5-tetrahydrodipicolinate => 2,3,4,5-Tetrahydrodipicolinate. 2,3,4,5-Tetrahydrodipicolinate + NAD+ + H2O <=> (2S,4S)-4-Hydroxy-2,3,4,5-tetrahydrodipicolinate + NADH + H+ (R04198, EC 1.17.1.8). Catalysed by 4-hydroxy-tetrahydrodipicolinate reductase: C1N62_14500. Alternatively: 2,3,4,5-Tetrahydrodipicolinate + NADP+ + H2O <=> (2S,4S)-4-Hydroxy-2,3,4,5-tetrahydrodipicolinate + NADPH + H+ (R04199, EC 1.17.1.8). Catalysed by 4-hydroxy-tetrahydrodipicolinate reductase: C1N62_14500.
Step 5: 2,3,4,5-Tetrahydrodipicolinate => N-Succinyl-2-L-amino-6-oxoheptanedioate. Succinyl-CoA + 2,3,4,5-Tetrahydrodipicolinate + H2O <=> CoA + N-Succinyl-2-L-amino-6-oxoheptanedioate (R04365, EC 2.3.1.117). Catalysed by 2,3,4,5-tetrahydropyridine-2,6-dicarboxylate N-succinyltransferase: dapD (C1N62_03305).
Step 6: N-Succinyl-2-L-amino-6-oxoheptanedioate => N-Succinyl-LL-2,6-diaminoheptanedioate. N-Succinyl-LL-2,6-diaminoheptanedioate + 2-Oxoglutarate <=> N-Succinyl-2-L-amino-6-oxoheptanedioate + L-Glutamate (R04475, EC 2.6.1.17). Catalysed by acetylornithine/N-succinyldiaminopimelate aminotransferase: C1N62_01145.
Step 7: N-Succinyl-LL-2,6-diaminoheptanedioate => LL-2,6-Diaminoheptanedioate. N-Succinyl-LL-2,6-diaminoheptanedioate + H2O <=> Succinate + LL-2,6-Diaminoheptanedioate (R02734, EC 3.5.1.18). Catalysed by succinyl-diaminopimelate desuccinylase: C1N62_04265.
Step 8: LL-2,6-Diaminoheptanedioate <=> meso-2,6-Diaminoheptanedioate (R02735, EC 5.1.1.7). Catalysed by diaminopimelate epimerase: C1N62_16485.
Step 9: meso-2,6-Diaminoheptanedioate => L-Lysine. meso-2,6-Diaminoheptanedioate <=> L-Lysine + CO2 (R00451, EC 4.1.1.20). Catalysed by diaminopimelate decarboxylase: C1N62_03060.

[Reaction sequence 3 (genes listed for only part of it)]
Step 1: L-Aspartate => 4-Phospho-L-aspartate. Reaction R00480 (C1N62_15850, C1N62_14670, metL), as in step 1 of reaction sequence 2.
Step 2: 4-Phospho-L-aspartate => L-Aspartate 4-semialdehyde. Reaction R02291 (asd), as in step 2 of reaction sequence 2.
Step 3: L-Aspartate 4-semialdehyde => L-Homoserine. L-Homoserine + NAD+ <=> L-Aspartate 4-semialdehyde + NADH + H+ (R01773, EC 1.1.1.3). Catalysed by bifunctional aspartokinase / homoserine dehydrogenase 1: C1N62_14670; bifunctional aspartokinase / homoserine dehydrogenase 2: metL. Alternatively: L-Homoserine + NADP+ <=> L-Aspartate 4-semialdehyde + NADPH + H+ (R01775, EC 1.1.1.3). Catalysed by bifunctional aspartokinase / homoserine dehydrogenase 1: C1N62_14670; bifunctional aspartokinase / homoserine dehydrogenase 2: metL.
Step 4: L-Homoserine => O-Succinyl-L-homoserine. Succinyl-CoA + L-Homoserine <=> CoA + O-Succinyl-L-homoserine (R01777, EC 2.3.1.46). Catalysed by homoserine O-acetyltransferase/O-succinyltransferase: C1N62_05555; homoserine O-succinyltransferase/O-acetyltransferase: C1N62_15890.
Step 5: O-Succinyl-L-homoserine => L-Cystathionine. O-Succinyl-L-homoserine + L-Cysteine <=> L-Cystathionine + Succinate (R03260, EC 2.5.1.48). Catalysed by cystathionine gamma-synthase: C1N62_16830.
Step 6: From the product of step 3: L-Homoserine => O-Phospho-L-homoserine. ATP + L-Homoserine <=> ADP + O-Phospho-L-homoserine (R01771, EC 2.7.1.39). Catalysed by homoserine kinase: C1N62_14665.
Step 7: O-Phospho-L-homoserine => L-Cystathionine. Reaction R13363. No gene is listed for this step.
Step 8: L-Cystathionine => L-Homocysteine. L-Cystathionine + H2O <=> L-Homocysteine + Ammonia + Pyruvate (R01286, EC 4.4.1.13). Catalysed by cysteine-S-conjugate beta-lyase: C1N62_02515; cysteine-S-conjugate beta-lyase: C1N62_07560, C1N62_08590.
Step 9: L-Homocysteine => L-Methionine. 5-Methyltetrahydrofolate + L-Homocysteine <=> Tetrahydrofolate + L-Methionine (R00946, EC 2.1.1.13). Catalysed by 5-methyltetrahydrofolate--homocysteine methyltransferase: C1N62_15865. Alternatively: 5-Methyltetrahydropteroyltri-L-glutamate + L-Homocysteine <=> Tetrahydropteroyltri-L-glutamate + L-Methionine (R04405, EC 2.1.1.14). Catalysed by 5-methyltetrahydropteroyltriglutamate--homocysteine methyltransferase: C1N62_16245, C1N62_18440.

[Reaction sequence 4]
Step 1: 5-Phospho-alpha-D-ribose 1-diphosphate => 1-(5-Phospho-D-ribosyl)-ATP. 1-(5-Phospho-D-ribosyl)-ATP + Diphosphate <=> ATP + 5-Phospho-alpha-D-ribose 1-diphosphate (R01071, EC 2.4.2.17). Catalysed by ATP phosphoribosyltransferase: C1N62_06475.
Step 2: 1-(5-Phospho-D-ribosyl)-ATP => Phosphoribosyl-AMP. 1-(5-Phospho-D-ribosyl)-ATP + H2O <=> Phosphoribosyl-AMP + Diphosphate (R04035, EC 3.6.1.31). Catalysed by phosphoribosyl-AMP cyclohydrolase / phosphoribosyl-ATP pyrophosphohydrolase: C1N62_06440.
Step 3: Phosphoribosyl-AMP => 5-(5-Phospho-D-ribosylaminoformimino)-1-(5-phosphoribosyl)-imidazole-4-carboxamide. Phosphoribosyl-AMP + H2O <=> 5-(5-Phospho-D-ribosylaminoformimino)-1-(5-phosphoribosyl)-imidazole-4-carboxamide (R04037, EC 3.5.4.19). Catalysed by phosphoribosyl-AMP cyclohydrolase / phosphoribosyl-ATP pyrophosphohydrolase: C1N62_06440.
Step 4: 5-(5-Phospho-D-ribosylaminoformimino)-1-(5-phosphoribosyl)-imidazole-4-carboxamide <=> N-(5'-Phospho-D-1'-ribulosylformimino)-5-amino-1-(5''-phospho-D-ribosyl)-4-imidazolecarboxamide (R04640, EC 5.3.1.16). Catalysed by phosphoribosylformimino-5-aminoimidazole carboxamide ribotide isomerase: hisA (C1N62_06450).
Step 5: N-(5'-Phospho-D-1'-ribulosylformimino)-5-amino-1-(5''-phospho-D-ribosyl)-4-imidazolecarboxamide => D-erythro-1-(Imidazol-4-yl)glycerol 3-phosphate. N-(5'-Phospho-D-1'-ribulosylformimino)-5-amino-1-(5''-phospho-D-ribosyl)-4-imidazolecarboxamide + L-Glutamine <=> D-erythro-1-(Imidazol-4-yl)glycerol 3-phosphate + 1-(5'-Phosphoribosyl)-5-amino-4-imidazolecarboxamide + L-Glutamate (R04558, EC 4.3.2.10). Catalysed by imidazole glycerol-phosphate synthase subunit HisF: hisF (C1N62_06445); imidazole glycerol-phosphate synthase subunit HisH: hisH (C1N62_06455).
Step 6: D-erythro-1-(Imidazol-4-yl)glycerol 3-phosphate => 3-(Imidazol-4-yl)-2-oxopropyl phosphate. D-erythro-1-(Imidazol-4-yl)glycerol 3-phosphate <=> 3-(Imidazol-4-yl)-2-oxopropyl phosphate + H2O (R03457, EC 4.2.1.19). Catalysed by imidazoleglycerol-phosphate dehydratase / histidinol-phosphatase: C1N62_06460.
Step 7: 3-(Imidazol-4-yl)-2-oxopropyl phosphate => L-Histidinol phosphate. L-Histidinol phosphate + 2-Oxoglutarate <=> 3-(Imidazol-4-yl)-2-oxopropyl phosphate + L-Glutamate (R03243, EC 2.6.1.9). Catalysed by histidinol-phosphate aminotransferase: C1N62_06465, hisC (C1N62_22200).
Step 8: L-Histidinol phosphate => L-Histidinol. L-Histidinol phosphate + H2O <=> L-Histidinol + Orthophosphate (R03013, EC 3.1.3.15). Catalysed by imidazoleglycerol-phosphate dehydratase / histidinol-phosphatase: C1N62_06460; histidinol-phosphatase: hisN (C1N62_18990).
Step 9: L-Histidinol => L-Histidinal. L-Histidinol + NAD+ <=> L-Histidinal + NADH + H+ (R03012, EC 1.1.1.23). Catalysed by histidinol dehydrogenase: hisD (C1N62_06470), hisD (C1N62_22175).
Step 10: L-Histidinal => L-Histidine. L-Histidinal + H2O + NAD+ <=> L-Histidine + NADH + H+ (R01163, EC 1.1.1.23). Catalysed by histidinol dehydrogenase: hisD.

[Reaction sequence 5]
Step 1: Phosphoenolpyruvate + D-Erythrose 4-phosphate => 2-Dehydro-3-deoxy-D-arabino-heptonate 7-phosphate. Phosphoenolpyruvate + D-Erythrose 4-phosphate + H2O <=> 2-Dehydro-3-deoxy-D-arabino-heptonate 7-phosphate + Orthophosphate (R01826, EC 2.5.1.54). Catalysed by 3-deoxy-7-phosphoheptulonate synthase: C1N62_09450, C1N62_11755, C1N62_13490.
Step 2: 2-Dehydro-3-deoxy-D-arabino-heptonate 7-phosphate => 3-Dehydroquinate. 2-Dehydro-3-deoxy-D-arabino-heptonate 7-phosphate <=> 3-Dehydroquinate + Orthophosphate (R03083, EC 4.2.3.4). Catalysed by 3-dehydroquinate synthase: C1N62_01090.
Step 3: 3-Dehydroquinate => 3-Dehydroshikimate. 3-Dehydroquinate <=> 3-Dehydroshikimate + H2O (R03084, EC 4.2.1.10). Catalysed by 3-dehydroquinate dehydratase I: C1N62_11250; 3-dehydroquinate dehydratase II: aroQ (C1N62_15525).
Step 4: 3-Dehydroshikimate => Shikimate. Shikimate + NADP+ <=> 3-Dehydroshikimate + NADPH + H+ (R02413, EC 1.1.1.25). Catalysed by shikimate dehydrogenase: C1N62_01530.
Step 5: Shikimate => Shikimate 3-phosphate. ATP + Shikimate <=> ADP + Shikimate 3-phosphate (R02412, EC 2.7.1.71). Catalysed by shikimate kinase: C1N62_01085, C1N62_13060.
Step 6: Shikimate 3-phosphate => 5-O-(1-Carboxyvinyl)-3-phosphoshikimate. Phosphoenolpyruvate + Shikimate 3-phosphate <=> Orthophosphate + 5-O-(1-Carboxyvinyl)-3-phosphoshikimate (R03460, EC 2.5.1.19). Catalysed by 3-phosphoshikimate 1-carboxyvinyltransferase: aroA (C1N62_10840).
Step 7: 5-O-(1-Carboxyvinyl)-3-phosphoshikimate => Chorismate. 5-O-(1-Carboxyvinyl)-3-phosphoshikimate <=> Chorismate + Orthophosphate (R01714, EC 4.2.3.5). Catalysed by chorismate synthase: C1N62_04760.

[Reaction sequence 6]
Step 1: Chorismate => Anthranilate. Chorismate + Ammonia <=> Anthranilate + Pyruvate + H2O (R00985, EC 4.1.3.27). Catalysed by anthranilate synthase component I: C1N62_08935; anthranilate synthase component II: C1N62_08940. Alternatively: Chorismate + L-Glutamine <=> Anthranilate + Pyruvate + L-Glutamate (R00986, EC 4.1.3.27). Catalysed by anthranilate synthase component I: C1N62_08935; anthranilate synthase component II: C1N62_08940.
Step 2: Anthranilate => N-(5-Phospho-D-ribosyl)anthranilate. N-(5-Phospho-D-ribosyl)anthranilate + Diphosphate <=> Anthranilate + 5-Phospho-alpha-D-ribose 1-diphosphate (R01073, EC 2.4.2.18). Catalysed by anthranilate phosphoribosyltransferase: trpD (C1N62_08945).
Step 3: N-(5-Phospho-D-ribosyl)anthranilate <=> 1-(2-Carboxyphenylamino)-1-deoxy-D-ribulose 5-phosphate (R03509, EC 5.3.1.24). Catalysed by indole-3-glycerol phosphate synthase / phosphoribosylanthranilate isomerase: C1N62_08950.
Step 4: 1-(2-Carboxyphenylamino)-1-deoxy-D-ribulose 5-phosphate => Indoleglycerol phosphate. 1-(2-Carboxyphenylamino)-1-deoxy-D-ribulose 5-phosphate <=> Indoleglycerol phosphate + CO2 + H2O (R03508, EC 4.1.1.48). Catalysed by indole-3-glycerol phosphate synthase / phosphoribosylanthranilate isomerase: C1N62_08950.
Step 5: Indoleglycerol phosphate => L-Tryptophan. L-Serine + Indoleglycerol phosphate <=> L-Tryptophan + D-Glyceraldehyde 3-phosphate + H2O (R02722, EC 4.2.1.20). Catalysed by tryptophan synthase alpha chain: C1N62_08960; tryptophan synthase beta chain: trpB (C1N62_08955).

[Reaction sequence 7]
Step 1: Glycerone phosphate <=> D-Glyceraldehyde 3-phosphate. D-Glyceraldehyde 3-phosphate <=> Glycerone phosphate (R01015, EC 5.3.1.1). Catalysed by triosephosphate isomerase (TIM): C1N62_16920.
Step 2: D-Glyceraldehyde 3-phosphate <=> 3-Phospho-D-glyceroyl phosphate. D-Glyceraldehyde 3-phosphate + Orthophosphate + NAD+ <=> 3-Phospho-D-glyceroyl phosphate + NADH + H+ (R01061, EC 1.2.1.12). Catalysed by glyceraldehyde 3-phosphate dehydrogenase (phosphorylating): C1N62_07965.
Step 3: 3-Phospho-D-glyceroyl phosphate <=> 3-Phospho-D-glycerate. ATP + 3-Phospho-D-glycerate <=> ADP + 3-Phospho-D-glyceroyl phosphate (R01512, EC 2.7.2.3). Catalysed by phosphoglycerate kinase: C1N62_02810.
Step 4: 3-Phospho-D-glycerate <=> 2-Phospho-D-glycerate. 2-Phospho-D-glycerate <=> 3-Phospho-D-glycerate (R01518, EC 5.4.2.11, 5.4.2.12). Catalysed by 2,3-bisphosphoglycerate-dependent phosphoglycerate mutase: C1N62_11750; 2,3-bisphosphoglycerate-independent phosphoglycerate mutase: C1N62_16980; 2,3-bisphosphoglycerate-dependent phosphoglycerate mutase: C1N62_14700.
Step 5: 2-Phospho-D-glycerate <=> Phosphoenolpyruvate. 2-Phospho-D-glycerate <=> Phosphoenolpyruvate + H2O (R00658, EC 4.2.1.11). Catalysed by enolase 1/2/3: C1N62_13895.
Step 6: Phosphoenolpyruvate => Pyruvate. ATP + Pyruvate <=> ADP + Phosphoenolpyruvate (R00200, EC 2.7.1.40). Catalysed by pyruvate kinase: pyk (C1N62_07675), C1N62_09370.

[Reaction sequence 8]
Step 1: L-Glutamate => N-Acetyl-L-glutamate. Acetyl-CoA + L-Glutamate <=> CoA + N-Acetyl-L-glutamate (R00259, EC 2.3.1.1). Catalysed by amino-acid N-acetyltransferase: C1N62_03195.
Step 2: N-Acetyl-L-glutamate => N-Acetyl-L-glutamate 5-phosphate. ATP + N-Acetyl-L-glutamate <=> ADP + N-Acetyl-L-glutamate 5-phosphate (R02649, EC 2.7.2.8). Catalysed by acetylglutamate kinase: argB (C1N62_16800).
Step 3: N-Acetyl-L-glutamate 5-phosphate => N-Acetyl-L-glutamate 5-semialdehyde. N-Acetyl-L-glutamate 5-semialdehyde + Orthophosphate + NADP+ <=> N-Acetyl-L-glutamate 5-phosphate + NADPH + H+ (R03443, EC 1.2.1.38). Catalysed by N-acetyl-gamma-glutamyl-phosphate reductase: C1N62_16805.
Step 4: N-Acetyl-L-glutamate 5-semialdehyde => N-Acetylornithine. N-Acetylornithine + 2-Oxoglutarate <=> N-Acetyl-L-glutamate 5-semialdehyde + L-Glutamate (R02283, EC 2.6.1.11). Catalysed by acetylornithine/N-succinyldiaminopimelate aminotransferase: C1N62_01145.
Step 5: N-Acetylornithine => L-Ornithine. N-Acetylornithine + H2O <=> Acetate + L-Ornithine (R00669, EC 3.5.1.16). Catalysed by acetylornithine deacetylase: C1N62_16810.

[Reaction sequence 9]
Step 1: D-Fructose 6-phosphate + D-Glyceraldehyde 3-phosphate <=> D-Erythrose 4-phosphate + D-Xylulose 5-phosphate (R01067, EC 2.2.1.1). Catalysed by transketolase: tkt (C1N62_02800), tkt (C1N62_04320), C1N62_04950, C1N62_04955, C1N62_17670, C1N62_17675.
Step 2: D-Erythrose 4-phosphate + D-Fructose 6-phosphate <=> Sedoheptulose 7-phosphate + D-Glyceraldehyde 3-phosphate. Sedoheptulose 7-phosphate + D-Glyceraldehyde 3-phosphate <=> D-Erythrose 4-phosphate + D-Fructose 6-phosphate (R08575, EC 2.2.1.2). Catalysed by transaldolase: tal (C1N62_04325), tal (C1N62_14620).
Step 3: Sedoheptulose 7-phosphate + D-Glyceraldehyde 3-phosphate <=> D-Ribose 5-phosphate + D-Xylulose 5-phosphate (R01641, EC 2.2.1.1). Catalysed by transketolase: tkt, C1N62_04950, C1N62_04955, C1N62_17670, C1N62_17675.
Step 4: D-Xylulose 5-phosphate <=> D-Ribulose 5-phosphate. D-Ribulose 5-phosphate <=> D-Xylulose 5-phosphate (R01529, EC 5.1.3.1). Catalysed by ribulose-phosphate 3-epimerase: C1N62_01105.
Step 5: D-Ribulose 5-phosphate <=> D-Ribose 5-phosphate. D-Ribose 5-phosphate <=> D-Ribulose 5-phosphate (R01056, EC 5.3.1.6). Catalysed by ribose 5-phosphate isomerase A: C1N62_02840.

[Reaction sequence 10]
Step 1: 3-Phospho-D-glycerate <=> 3-Phosphonooxypyruvate. 3-Phospho-D-glycerate + NAD+ <=> 3-Phosphonooxypyruvate + NADH + H+ (R01513, EC 1.1.1.95). Catalysed by D-3-phosphoglycerate dehydrogenase / 2-oxoglutarate reductase: C1N62_02845, C1N62_05695.
Step 2: 3-Phosphonooxypyruvate <=> O-Phospho-L-serine. O-Phospho-L-serine + 2-Oxoglutarate <=> 3-Phosphonooxypyruvate + L-Glutamate (R04173, EC 2.6.1.52). Catalysed by phosphoserine aminotransferase: C1N62_10845.
Step 3: O-Phospho-L-serine => L-Serine. O-Phospho-L-serine + H2O <=> L-Serine + Orthophosphate (R00582, EC 3.1.3.3). Catalysed by phosphoserine phosphatase: serB (C1N62_14740).

[Reaction sequence 11]
Step 1: Chorismate <=> Prephenate (R01715, EC 5.4.99.5). Catalysed by chorismate mutase / prephenate dehydratase: pheA (C1N62_13480); chorismate mutase / prephenate dehydrogenase: tyrA (C1N62_13485).
Step 2: Prephenate => Phenylpyruvate. Prephenate <=> Phenylpyruvate + H2O + CO2 (R01373, EC 4.2.1.51). Catalysed by chorismate mutase / prephenate dehydratase: pheA.
Step 3: Phenylpyruvate => L-Phenylalanine. L-Phenylalanine + 2-Oxoglutarate <=> Phenylpyruvate + L-Glutamate (R00694, EC 2.6.1.1, 2.6.1.57, 2.6.1.9). Catalysed by aspartate aminotransferase: C1N62_10735; histidinol-phosphate aminotransferase: C1N62_06465, hisC; aromatic-amino-acid transaminase: C1N62_15700.

[Reaction sequence 12]
Step 1: Chorismate => Prephenate. Reaction R01715 (pheA, tyrA), as in step 1 of reaction sequence 11.
Step 2: Prephenate => 3-(4-Hydroxyphenyl)pyruvate. Prephenate + NAD+ <=> 3-(4-Hydroxyphenyl)pyruvate + CO2 + NADH + H+ (R01728, EC 1.3.1.12). Catalysed by chorismate mutase / prephenate dehydrogenase: tyrA.
Step 3: 3-(4-Hydroxyphenyl)pyruvate => L-Tyrosine. L-Tyrosine + 2-Oxoglutarate <=> 3-(4-Hydroxyphenyl)pyruvate + L-Glutamate (R00734, EC 2.6.1.1, 2.6.1.57, 2.6.1.9). Catalysed by aspartate aminotransferase: C1N62_10735; histidinol-phosphate aminotransferase: C1N62_06465, hisC; aromatic-amino-acid transaminase: C1N62_15700.

[Reaction sequence 13]
Step 1: Oxaloacetate + Acetyl-CoA => Citrate. Citrate + CoA <=> Acetyl-CoA + H2O + Oxaloacetate (R00351, EC 2.3.3.1). Catalysed by citrate synthase: gltA (C1N62_11885).
Step 2: Citrate => Isocitrate. Citrate <=> cis-Aconitate + H2O (R01325, EC 4.2.1.3). Catalysed by aconitate hydratase: acnA (C1N62_08865); aconitate hydratase 2 / 2-methylisocitrate dehydratase: acnB (C1N62_14100). Then: Isocitrate <=> cis-Aconitate + H2O (R01900, EC 4.2.1.3). Catalysed by aconitate hydratase: acnA; aconitate hydratase 2 / 2-methylisocitrate dehydratase: acnB. Alternatively: Citrate <=> Isocitrate (R01324, EC 4.2.1.3). Catalysed by aconitate hydratase: acnA; aconitate hydratase 2 / 2-methylisocitrate dehydratase: acnB.
Step 3: Isocitrate => 2-Oxoglutarate. Isocitrate + NADP+ <=> Oxalosuccinate + NADPH + H+ (R01899, EC 1.1.1.42). Catalysed by isocitrate dehydrogenase: C1N62_09960. Then: Oxalosuccinate <=> 2-Oxoglutarate + CO2 (R00268, EC 1.1.1.42). Catalysed by isocitrate dehydrogenase: C1N62_09960. Alternatively: Isocitrate + NADP+ <=> 2-Oxoglutarate + CO2 + NADPH + H+ (R00267, EC 1.1.1.42). Catalysed by isocitrate dehydrogenase: C1N62_09960.

[Reaction sequence 14]
Step 1: L-Glutamate => L-Glutamyl 5-phosphate. ATP + L-Glutamate <=> ADP + L-Glutamyl 5-phosphate (R00239, EC 2.7.2.11). Catalysed by glutamate 5-kinase: C1N62_13190.
Step 2: L-Glutamyl 5-phosphate => L-Glutamate 5-semialdehyde. L-Glutamate 5-semialdehyde + Orthophosphate + NADP+ <=> L-Glutamyl 5-phosphate + NADPH + H+ (R03313, EC 1.2.1.41). Catalysed by glutamate-5-semialdehyde dehydrogenase: proA (C1N62_13185).
Step 3: L-Glutamate 5-semialdehyde => (S)-1-Pyrroline-5-carboxylate. L-Glutamate 5-semialdehyde <=> (S)-1-Pyrroline-5-carboxylate + H2O (R03314). Non-enzymatic.
Step 4: (S)-1-Pyrroline-5-carboxylate => L-Proline. L-Proline + NADP+ <=> (S)-1-Pyrroline-5-carboxylate + NADPH + H+ (R01251, EC 1.5.1.2). Catalysed by pyrroline-5-carboxylate reductase: C1N62_02725, C1N62_19225.

[Reaction sequence 15]
Step 1: Carbamoyl phosphate + L-Ornithine => L-Citrulline. Carbamoyl phosphate + L-Ornithine <=> Orthophosphate + L-Citrulline (R01398, EC 2.1.3.3). Catalysed by ornithine carbamoyltransferase: argF (C1N62_14460), argF (C1N62_15070).
Step 2: L-Citrulline + L-Aspartate => N-(L-Arginino)succinate. ATP + L-Citrulline + L-Aspartate <=> AMP + Diphosphate + N-(L-Arginino)succinate (R01954, EC 6.3.4.5). Catalysed by argininosuccinate synthase: C1N62_16795.
Step 3: N-(L-Arginino)succinate => L-Arginine + Fumarate. N-(L-Arginino)succinate <=> Fumarate + L-Arginine (R01086, EC 4.3.2.1). Catalysed by argininosuccinate lyase: C1N62_16790.

[Reaction sequence 16]
Step 1: L-Serine => O-Acetyl-L-serine. L-Serine + Acetyl-CoA <=> O-Acetyl-L-serine + CoA (R00586, EC 2.3.1.30). Catalysed by serine O-acetyltransferase: C1N62_16955.
Step 2: O-Acetyl-L-serine + Hydrogen sulfide => L-Cysteine. O-Acetyl-L-serine + Hydrogen sulfide <=> L-Cysteine + Acetate (R00897, EC 2.5.1.47). Catalysed by cysteine synthase: cysK (C1N62_04470), C1N62_12745.

[Reaction sequence 17 (genes listed for only part of it)]
Step 1: Pyruvate => (R)-2-Methylmalate. Reaction R07399. No gene is listed for this step.
Step 2: (R)-2-Methylmalate => 2-Methylmaleate. (R)-2-Methylmalate <=> 2-Methylmaleate + H2O (R03896, EC 4.2.1.35). Catalysed by 3-isopropylmalate/(R)-2-methylmalate dehydratase large subunit: leuC (C1N62_14315); 3-isopropylmalate/(R)-2-methylmalate dehydratase small subunit: leuD (C1N62_14320).
Step 3: 2-Methylmaleate => D-erythro-3-Methylmalate. 2-Methylmaleate + H2O <=> D-erythro-3-Methylmalate (R03898, EC 4.2.1.35). Catalysed by 3-isopropylmalate/(R)-2-methylmalate dehydratase large subunit: leuC; 3-isopropylmalate/(R)-2-methylmalate dehydratase small subunit: leuD.
Step 4: D-erythro-3-Methylmalate => 2-Oxobutanoate. 2-Oxobutanoate + CO2 + NADH + H+ <=> D-erythro-3-Methylmalate + NAD+ (R00994, EC 1.1.1.85). Catalysed by 3-isopropylmalate dehydrogenase: leuB (C1N62_14310).

[Reaction sequence 18 (genes listed for only part of it)]
Step 1: L-Methionine => S-Adenosyl-L-methionine. Orthophosphate + Diphosphate + S-Adenosyl-L-methionine <=> ATP + L-Methionine + H2O (R00177, EC 2.5.1.6). Catalysed by S-adenosylmethionine synthetase: metK (C1N62_02775).
Step 2: S-Adenosyl-L-methionine => S-Adenosyl-L-homocysteine. Reaction R10404. No gene is listed for this step.
Step 3: S-Adenosyl-L-homocysteine => S-Ribosyl-L-homocysteine. S-Adenosyl-L-homocysteine + H2O <=> S-Ribosyl-L-homocysteine + Adenine (R00194, EC 3.2.2.9). Catalysed by adenosylhomocysteine nucleosidase: C1N62_13940.
Step 4: S-Ribosyl-L-homocysteine => L-Homocysteine. S-Ribosyl-L-homocysteine <=> (S)-4,5-Dihydroxypentane-2,3-dione + L-Homocysteine (R01291, EC 4.4.1.21). Catalysed by S-ribosylhomocysteine lyase: C1N62_13720.
Step 5: L-Homocysteine => L-Cystathionine. Reaction R10305. No gene is listed for this step.
Step 6: L-Cystathionine => L-Cysteine. Reaction R01001. No gene is listed for this step.

[Reaction sequence 19 (genes listed for only part of it)]
Step 1: D-Ribulose 5-phosphate + Formaldehyde <=> D-arabino-Hex-3-ulose 6-phosphate. Reaction R05338. No gene is listed for this step.
Step 2: D-arabino-Hex-3-ulose 6-phosphate <=> D-Fructose 6-phosphate. Reaction R05339. No gene is listed for this step.
Step 3: D-Fructose 6-phosphate <=> D-Fructose 1,6-bisphosphate. ATP + D-Fructose 6-phosphate <=> ADP + D-Fructose 1,6-bisphosphate (R00756, EC 2.7.1.11). Catalysed by 6-phosphofructokinase 1: pfkA (C1N62_16930).
Step 4: D-Fructose 1,6-bisphosphate <=> D-Glyceraldehyde 3-phosphate. D-Fructose 1,6-bisphosphate <=> Glycerone phosphate + D-Glyceraldehyde 3-phosphate (R01068, EC 4.1.2.13). Catalysed by fructose-bisphosphate aldolase, class II: C1N62_02815, kbaY (C1N62_08745).

[Further reactions]
  N-Acetyl-L-citrulline => L-Citrulline. N-Acetyl-L-citrulline + H2O <=> Acetate + L-Citrulline (R09107, EC 3.5.1.16). Catalysed by acetylornithine deacetylase: C1N62_16810.
  L-Threonine => 2-Oxobutanoate. L-Threonine <=> 2-Oxobutanoate + Ammonia (R00996, EC 4.3.1.19). Catalysed by threonine dehydratase: ilvA (C1N62_16640).
  O-Phospho-L-homoserine => L-Threonine. O-Phospho-L-homoserine + H2O <=> L-Threonine + Orthophosphate (R01466, EC 4.2.3.1). Catalysed by threonine synthase: C1N62_14660.
  Prephenate => L-Arogenate. Oxaloacetate + L-Arogenate <=> L-Aspartate + Prephenate (R01731, EC 2.6.1.57). Catalysed by aromatic-amino-acid transaminase: C1N62_15700.
  L-Arogenate => L-Phenylalanine. L-Arogenate <=> L-Phenylalanine + H2O + CO2 (R00691, EC 4.2.1.51). Catalysed by chorismate mutase / prephenate dehydratase: pheA.
  D-Ribose 5-phosphate => 5-Phospho-alpha-D-ribose 1-diphosphate. ATP + D-Ribose 5-phosphate <=> AMP + 5-Phospho-alpha-D-ribose 1-diphosphate (R01049, EC 2.7.6.1). Catalysed by ribose-phosphate pyrophosphokinase: C1N62_07430.
  L-Aspartate 4-semialdehyde => L-2,4-Diaminobutanoate. L-Glutamate + L-Aspartate 4-semialdehyde <=> 2-Oxoglutarate + L-2,4-Diaminobutanoate (R06977, EC 2.6.1.76). Catalysed by diaminobutyrate-2-oxoglutarate transaminase: C1N62_18620.
  3-Methyl-2-oxobutanoic acid => alpha-Isopropylmalate. alpha-Isopropylmalate + CoA <=> Acetyl-CoA + 3-Methyl-2-oxobutanoic acid + H2O (R01213, EC 2.3.3.13). Catalysed by 2-isopropylmalate synthase: C1N62_14305.
  alpha-Isopropylmalate => (2R,3S)-3-Isopropylmalate. (2R,3S)-3-Isopropylmalate <=> alpha-Isopropylmalate (R10170, EC 4.2.1.33). Catalysed by 3-isopropylmalate/(R)-2-methylmalate dehydratase large subunit: leuC; 3-isopropylmalate/(R)-2-methylmalate dehydratase small subunit: leuD.
  (2R,3S)-3-Isopropylmalate => 4-Methyl-2-oxopentanoate. (2R,3S)-3-Isopropylmalate + NAD+ <=> 4-Methyl-2-oxopentanoate + CO2 + NADH + H+ (R10052, EC 1.1.1.85). Catalysed by 3-isopropylmalate dehydrogenase: leuB.
  L-Aspartate <=> Oxaloacetate. L-Aspartate + 2-Oxoglutarate <=> Oxaloacetate + L-Glutamate (R00355, EC 2.6.1.1). Catalysed by aspartate aminotransferase: C1N62_10735.
  L-Aspartate => L-Asparagine. ATP + L-Aspartate + L-Glutamine + H2O <=> AMP + Diphosphate + L-Asparagine + L-Glutamate (R00578, EC 6.3.5.4). Catalysed by asparagine synthase (glutamine-hydrolysing): asnB (C1N62_12070).
  L-Glutamate => L-Glutamine. ATP + L-Glutamate + Ammonia <=> ADP + Orthophosphate + L-Glutamine (R00253, EC 6.3.1.2). Catalysed by glutamine synthetase: glnA (C1N62_17270), glnT (C1N62_18515).
  L-Glutamine => L-Glutamate. 2 L-Glutamate + NADP+ <=> L-Glutamine + 2-Oxoglutarate + NADPH + H+ (R00114, EC 1.4.1.13). Catalysed by glutamate synthase (NADPH) large chain: C1N62_15245; glutamate synthase (NADPH) small chain: C1N62_15250.
  L-Threonine <=> Glycine. L-Threonine <=> Glycine + Acetaldehyde (R00751, EC 4.1.2.48). Catalysed by threonine aldolase: C1N62_10985.
  Glycine <=> L-Serine. 5,10-Methylenetetrahydrofolate + Glycine + H2O <=> Tetrahydrofolate + L-Serine (R00945, EC 2.1.2.1). Catalysed by glycine hydroxymethyltransferase: C1N62_03855.
  L-Serine => Pyruvate. L-Serine <=> Pyruvate + Ammonia (R00220, EC 4.3.1.17, 4.3.1.19). Catalysed by L-serine dehydratase: C1N62_09815; threonine dehydratase: ilvA.
  2-Oxoglutarate <=> L-Glutamate. L-Alanine + 2-Oxoglutarate <=> Pyruvate + L-Glutamate (R00258, EC 2.6.1.2). Catalysed by alanine-synthesizing transaminase: C1N62_04995.
  (S)-1-Pyrroline-5-carboxylate => L-Proline. L-Proline + NAD+ <=> (S)-1-Pyrroline-5-carboxylate + NADH + H+ (R01248, EC 1.5.1.2). Catalysed by pyrroline-5-carboxylate reductase: C1N62_02725, C1N62_19225.
  O-Phospho-L-serine => L-Cysteine. O-Phospho-L-serine + Hydrogen sulfide <=> L-Cysteine + Orthophosphate (R07274, EC 2.5.1.47). Catalysed by cysteine synthase: cysK, C1N62_12745.
  O-Acetyl-L-serine => S-Sulfo-L-cysteine. O-Acetyl-L-serine + Thiosulfate <=> S-Sulfo-L-cysteine + Acetate (R03132, EC 2.5.1.144). Catalysed by S-sulfo-L-cysteine synthase (O-acetyl-L-serine-dependent): cysM (C1N62_04430).
  L-Histidinol => L-Histidine. L-Histidinol + 2 NAD+ + H2O <=> L-Histidine + 2 NADH + 2 H+ (R01158, EC 1.1.1.23). Catalysed by histidinol dehydrogenase: hisD.
  L-Leucine <=> 4-Methyl-2-oxopentanoate. L-Leucine + 2-Oxoglutarate <=> 4-Methyl-2-oxopentanoate + L-Glutamate (R01090, EC 2.6.1.42). Catalysed by branched-chain amino acid aminotransferase: C1N62_16650.

This pathway is Biosynthesis of amino acids - Nissabacter sp. SGAir0207.
KEGG pathway nig01230
Class: Pathway map

[Modules complete in this genome]
  Valine/isoleucine biosynthesis, pyruvate => valine / 2-oxobutanoate => isoleucine (M00019)
  Serine biosynthesis, glycerate-3P => serine (M00020)
  Cysteine biosynthesis, serine => cysteine (M00021)
  Shikimate pathway, phosphoenolpyruvate + erythrose-4P => chorismate (M00022)
  Tryptophan biosynthesis, chorismate => tryptophan (M00023)
  Phenylalanine biosynthesis, chorismate => phenylpyruvate => phenylalanine (M00024)
  Tyrosine biosynthesis, chorismate => HPP => tyrosine (M00025)
  Histidine biosynthesis, PRPP => histidine (M00026)
  Ornithine biosynthesis, glutamate => ornithine (M00028)
  Citrate cycle, first carbon oxidation, oxaloacetate => 2-oxoglutarate (M00010)
  Glycolysis, core module involving three-carbon compounds (M00002)
  PRPP biosynthesis, ribose-5P => PRPP (M00005)
  Pentose phosphate pathway, non-oxidative phase, fructose-6P => ribose-5P (M00007)
  Proline biosynthesis, glutamate => proline (M00015)
  Lysine biosynthesis, succinyl-DAP pathway, aspartate => lysine (M00016)
  Methionine biosynthesis, aspartate => homoserine => methionine (M00017)
  Threonine biosynthesis, aspartate => homoserine => threonine (M00018)
  Isoleucine biosynthesis, threonine => 2-oxobutanoate => isoleucine (M00570)
  Leucine biosynthesis, 2-oxoisovalerate => 2-oxoisocaproate (M00432)
  Arginine biosynthesis, ornithine => arginine (M00844)
